One subsystem of Path2Models BMID000000142734, a genome-scale metabolic model of alpha proteobacterium HIMB5: 8 reactions and 4 genes.
The model assigns no subsystems; reactions are grouped by the KEGG pathway of their KEGG reaction, so a group may be only a fragment of its pathway. Arrows are two-way because the pipeline did not curate directions.

1. butanoyl-CoA:acetyl-CoA C-butanoyltransferase, EC 2.3.1.155, 2.3.1.16, 2.3.1.9
   CoA + 3-oxohexanoyl-CoA <=> acetyl-CoA(4-) + butanoyl-CoA  (intracellular)
   Genes: HIMB5_00012860

2. (S)-hydroxyhexanoyl-CoA:NAD+ oxidoreductase, EC 1.1.1.211, 1.1.1.35
   H(+) + NADH(2-) + 3-oxohexanoyl-CoA <=> (S)-3-hydroxyhexanoyl-CoA + NAD(+)  (intracellular)
   Genes: HIMB5_00009720

3. (S)-hydroxyoctanoyl-CoA:NAD+ oxidoreductase, EC 1.1.1.211, 1.1.1.35
   H(+) + NADH(2-) + 3-oxooctanoyl-CoA <=> (S)-3-hydroxyoctanoyl-CoA + NAD(+)  (intracellular)
   Genes: HIMB5_00009720

4. (S)-hydroxydecanoyl-CoA:NAD+ oxidoreductase, EC 1.1.1.211, 1.1.1.35
   H(+) + NADH(2-) + 3-oxodecanoyl-CoA <=> (S)-3-hydroxydecanoyl-CoA + NAD(+)  (intracellular)
   Genes: HIMB5_00009720

5. (S)-3-hydroxydodecanoyl-CoA:NAD+ oxidoreductase, EC 1.1.1.211, 1.1.1.35
   H(+) + NADH(2-) + 3-oxolauroyl-CoA <=> (S)-3-hydroxylauroyl-CoA + NAD(+)  (intracellular)
   Genes: HIMB5_00009720

6. (S)-3-Hydroxytetradecanoyl-CoA:NAD+ oxidoreductase, EC 1.1.1.211, 1.1.1.35
   H(+) + NADH(2-) + 3-oxotetradecanoyl-CoA <=> (S)-3-hydroxytetradecanoyl-CoA + NAD(+)  (intracellular)
   Genes: HIMB5_00009720

7. (S)-3-Hydroxyhexadecanoyl-CoA:NAD+ oxidoreductase, EC 1.1.1.211, 1.1.1.35
   H(+) + NADH(2-) + 3-oxopalmitoyl-CoA(4-) <=> NAD(+) + (S)-3-hydroxypalmitoyl-CoA  (intracellular)
   Genes: HIMB5_00009720

8. Palmitoyl-CoA hydrolase, EC 3.1.2.2, 3.1.2.22
   H2O + palmitoyl-CoA <=> H(+) + palmitate + CoA  (intracellular)
   Genes: HIMB5_00004510 or HIMB5_00012930

Subsystem: Fatty acid elongation